# Phosphonate and phosphinate metabolism - Pseudomonas fluorescens UK4
KEGG pathway pfn00440
Organism: Pseudomonas fluorescens UK4 (Prokaryotes > Bacteria > other Gammaproteobacteria > Pseudomonas)
The steps and any description are KEGG's general ones. This genome's genes are matched to them by orthology.
Class: Metabolism > Metabolism of other amino acids

Natural products containing carbon-phosphorous bonds, so-called C-P compounds, are derivatives of phosphonate and phosphinate with substitution of alkyl group for hydrogen of phosphorus-hydrogen bonds. C-P compounds have been found in many organisms, but only protists and bacteria, mostly Actinobacteria, have biosynthetic capacity. A common reaction in the biosynthetic pathway is C-P bond forming reaction from phosphoenolpyruvate (PEP) to phosphonopyruvate (PnPy) catalyzed by PEP phosphomutase. 2-Aminoethylphosphonate (AEP) is the most abundant C-P compound in the natural world. AEP derivatives include phosphonoprotein, phosphonoglycan, and phosphonolipid. Other known C-P compounds are bioactive substances used in medicine (antibiotics) and agriculture (herbicide) such as fosfomycin, FR-33289, rhizocticin, and bialaphos.

Reactions:
Phosphonoacetaldehyde => Acetaldehyde. Phosphonoacetaldehyde + H2O <=> Acetaldehyde + Orthophosphate (R00747, EC 3.11.1.1). Catalysed by phosphonoacetaldehyde hydrolase: HZ99_06060.
2-Aminoethylphosphonate => Phosphonoacetaldehyde. 2-Aminoethylphosphonate + Pyruvate <=> Phosphonoacetaldehyde + L-Alanine (R04152, EC 2.6.1.37). Catalysed by 2-aminoethylphosphonate-pyruvate transaminase: HZ99_06055.
N-Monomethyl-2-aminoethylphosphonate => Phosphonoacetaldehyde. N-Monomethyl-2-aminoethylphosphonate + Oxygen + H2O <=> Phosphonoacetaldehyde + Methylamine + Hydrogen peroxide (R13384, EC 1.5.3.27). Catalysed by 2-(methylaminoethyl)phosphonate oxidase: HZ99_16110.
(2-Amino-1-hydroxyethyl)phosphonate => Glycine. (2-Amino-1-hydroxyethyl)phosphonate + Oxygen <=> Glycine + Orthophosphate (R10722, EC 1.13.11.78). Catalysed by 2-amino-1-hydroxyethylphosphonate dioxygenase (glycine-forming): HZ99_16105.
2-Aminoethylphosphonate => Phosphonoacetaldehyde. 2-Aminoethylphosphonate + Oxygen + H2O <=> Phosphonoacetaldehyde + Ammonia + Hydrogen peroxide (R13389, EC 1.5.3.27). Catalysed by 2-(methylaminoethyl)phosphonate oxidase: HZ99_16110.
